# Degradation of aromatic compounds - Brachyspira pilosicoli B2904
KEGG pathway bpj01220
Organism: Brachyspira pilosicoli B2904 (Prokaryotes > Bacteria > Spirochaetota > Brachyspira)
Derived from the reference map by orthology, which does not show that the pathway is active here.
Class: Pathway map

Reactions
Acetaldehyde => Acetyl-CoA. Acetaldehyde + CoA + NAD+ <=> Acetyl-CoA + NADH + H+ (R00228, EC 1.2.1.10). Catalysed by acetaldehyde dehydrogenase / alcohol dehydrogenase: B2904_orf2245.
2-Carboxy-2,5-dihydro-5-oxofuran-2-acetate => 2-Oxo-2,3-dihydrofuran-5-acetate. 2-Carboxy-2,5-dihydro-5-oxofuran-2-acetate <=> 2-Oxo-2,3-dihydrofuran-5-acetate + CO2 (R03470, EC 4.1.1.44). Catalysed by 4-carboxymuconolactone decarboxylase: B2904_orf755.
1-Hydroxymethylnaphthalene => 1-Naphthaldehyde. 1-Hydroxymethylnaphthalene + NAD+ <=> 1-Naphthaldehyde + NADH + H+ (R06917, EC 1.1.1.1). Catalysed by acetaldehyde dehydrogenase / alcohol dehydrogenase: B2904_orf2245.
(2-Naphthyl)methanol => 2-Naphthaldehyde. (2-Naphthyl)methanol + NAD+ <=> 2-Naphthaldehyde + NADH + H+ (R06927, EC 1.1.1.1). Catalysed by acetaldehyde dehydrogenase / alcohol dehydrogenase: B2904_orf2245.
